Streptomycin biosynthesis in Agrobacterium fabrum str. C58
Subsystem of KBase model GCF_000092025.1, a genome-scale metabolic model of Agrobacterium fabrum str. C58. It holds 7 reactions and 12 genes.
The model file names no subsystems; reactions are grouped by the subsystem or pathway that their identifiers have in BiGG, VMH, KEGG or MetaCyc, so a group may be only a fragment of its pathway.

1. dTTP:alpha-D-glucose-1-phosphate thymidylyltransferase, EC 2.7.7.24
   Glucose-1-phosphate + TTP ⇌ PPi + dTDPglucose  (cytosol)
   Genes: rfbA

2. dTDPglucose 4,6-hydro-lyase, EC 4.2.1.46
   dTDPglucose → H2O + dTDP-4-oxo-6-deoxy-D-glucose  (cytosol)
   Genes: rfbB

3. dTDP-4-dehydro-6-deoxy-D-glucose 3,5-epimerase, EC 5.1.3.13
   dTDP-4-oxo-6-deoxy-D-glucose ⇌ dTDP-4-oxo-L-rhamnose  (cytosol)
   Genes: rfbC and rfbC

4. dTDP-6-deoxy-L-mannose:NADP+ 4-oxidoreductase, EC 1.1.1.133
   NADP + dTDP-rhamnose ⇌ NADPH + H+ + dTDP-4-oxo-L-rhamnose  (cytosol)
   Genes: rfbD

5. 1D-myo-Inositol 3-phosphate phosphohydrolase, EC 3.1.3.25
   H2O + Inositol 3-phosphate → Phosphate + L-Inositol  (cytosol)
   Genes: ATU_RS23710 and ATU_RS17420 and ATU_RS21445 and ATU_RS23940 and ATU_RS22470

6. myo-Inositol:NAD+ 2-oxidoreductase, EC 1.1.1.18
   NAD + L-Inositol ⇌ NADH + H+ + 2-Inosose  (cytosol)
   Genes: ATU_RS25960 and ATU_RS21140

7. ATP:D-glucose 6-phosphotransferase, EC 2.7.1.1, 2.7.1.2
   ATP + D-Glucose ⇌ ADP + H+ + D-glucose-6-phosphate  (cytosol)
   Genes: ATU_RS00880